Styrene degradation - Hydrogenophaga sp. BPS33
KEGG pathway hyn00643
Organism: Hydrogenophaga sp. BPS33 (Prokaryotes > Bacteria > Betaproteobacteria > Hydrogenophaga)
Derived from the reference map by orthology, which does not show that the pathway is active here.
Class: Metabolism > Xenobiotics biodegradation and metabolism

Reactions
  4-Maleylacetoacetate <=> 4-Fumarylacetoacetate (R03181, EC 5.2.1.2). Catalysed by maleylacetoacetate isomerase: maiA (F9K07_13650).
  4-Fumarylacetoacetate => Fumarate + Acetoacetate. Acetoacetate + Fumarate <=> 4-Fumarylacetoacetate + H2O (R01364, EC 3.7.1.2). Catalysed by fumarylacetoacetase: fahA (F9K07_01230); fumarylacetoacetate (FAA) hydrolase: F9K07_27360.
  Acrylic acid => Propenoyl-CoA. Acetyl-CoA + Acrylic acid <=> Acetate + Propenoyl-CoA (R05509, EC 2.8.3.12). Catalysed by glutaconate CoA-transferase, subunit A: F9K07_26145; glutaconate CoA-transferase, subunit B: F9K07_26140.
  Acrylonitrile => Acrylamide. Acrylamide <=> Acrylonitrile + H2O (R05379, EC 4.2.1.84). Catalysed by nitrile hydratase subunit alpha: F9K07_07295; nitrile hydratase subunit beta: nthB (F9K07_07300).
  Acrylamide => Acrylic acid. Acrylic acid + Ammonia <=> Acrylamide + H2O (R05551, EC 3.5.1.4). Catalysed by amidase: F9K07_00290.
  3-Vinylcatechol => 2-Hydroxy-6-oxoocta-2,4,7-trienoate. 3-Vinylcatechol + Oxygen <=> 2-Hydroxy-6-oxoocta-2,4,7-trienoate (R05404, EC 1.13.11.2). Catalysed by catechol 2,3-dioxygenase: F9K07_02730.
  2-Hydroxy-6-oxoocta-2,4,7-trienoate => Acrylic acid + 2-Hydroxy-2,4-pentadienoate. 2-Hydroxy-6-oxoocta-2,4,7-trienoate + H2O <=> 2-Hydroxy-2,4-pentadienoate + Acrylic acid (R05362, EC 3.7.1.9). Catalysed by 2-hydroxymuconate-semialdehyde hydrolase: F9K07_02740, F9K07_09975, F9K07_30355.
  Phenylacetonitrile => 2-Phenylacetamide. Phenylacetonitrile + H2O <=> 2-Phenylacetamide (R07854, EC 4.2.1.84). Catalysed by nitrile hydratase subunit alpha: F9K07_07295; nitrile hydratase subunit beta: nthB.
  2-Phenylacetamide => Phenylacetic acid. 2-Phenylacetamide + H2O <=> Phenylacetic acid + Ammonia (R02540, EC 3.5.1.4). Catalysed by amidase: F9K07_00290.
